AGORA2 Campylobacter subantarcticus LMG 24374: Methionine and cysteine metabolism
Organism: Campylobacter subantarcticus LMG 24374
10 reactions and 8 genes.

1. cystathionine b-lyase, EC 4.4.1.8
   L-cystathionine + H2O => L-homocysteine + Ammonium + Pyruvate  (cytosol)
   Genes: CSUB8521_RS01480

2. L-methionine-S-oxide reductase, EC 1.8.4.13, 1.8.4.14
   L-Methionine Sulfoxide + Reduced thioredoxin => H2O + L-methionine + Oxidized thioredoxin  (cytosol)
   Genes: (CSUB8521_RS08260 or CSUB8521_RS02295) or (CSUB8521_RS02295 or CSUB8521_RS08260)

3. Methionine Adenosyltransferase, EC 2.5.1.6
   ATP + H2O + L-methionine => S-Adenosyl-L-methionine + phosphate + Diphosphate  (cytosol)
   Genes: CSUB8521_RS06090

4. cysteine synthase (Thiosulfate), EC 2.5.1.47
   O-Acetyl-L-serine + Reduced thioredoxin + thiosulfate(2-) <=> Acetate + L-cysteine + H+ + Sulfite + Oxidized thioredoxin  (cytosol)
   Genes: CSUB8521_RS07050

5. Cysteine Desulfhydrase, EC 4.4.1.1
   L-cysteine + H2O => Hydrogen sulfide + Ammonium + Pyruvate  (cytosol)
   Genes: CSUB8521_RS01480

6. cysteine synthase, EC 2.5.1.47
   O-Acetyl-L-serine + Hydrogen sulfide => Acetate + L-cysteine + H+  (cytosol)
   Genes: CSUB8521_RS07050

7. RE3009C
   Phosphoadenosine phosphosulfate + Reduced thioredoxin => 2 H+ + adenosine 3,5-bismonophosphate(4-) + Sulfite + Oxidized thioredoxin  (cytosol)
   Genes: CSUB8521_RS08020

8. S-ribosylhomocysteine cleavage enzyme, EC 4.4.1.21
   S-Ribosyl-L-homocysteine => 4,5-dihydroxy-2,3-pentanedione + L-homocysteine  (cytosol)

9. Serine acetyltransferase (EC 2.3.1.30)
   Acetyl-CoA + L-serine => O-Acetyl-L-serine + CoA  (cytosol)
   Genes: CSUB8521_RS03980

10. L-Serine Ammonia-Lyase Ec:4.3.1.17
   L-serine => Ammonium + Pyruvate  (cytosol)
   Genes: CSUB8521_RS00470 and CSUB8521_RS00470

Genes: CSUB8521_RS01480, CSUB8521_RS07050, CSUB8521_RS06090, CSUB8521_RS08260, CSUB8521_RS02295, CSUB8521_RS08020, CSUB8521_RS03980, CSUB8521_RS00470